Lactobacillus brevis strain NPS-QW-145 (Tjmoutinho/Lactobacillus): Glycerolipid metabolism
Organism: Levilactobacillus brevis
5 reactions and 10 genes.
The model file names no subsystems; reactions are grouped by the subsystem or pathway that their identifiers have in BiGG, VMH, KEGG or MetaCyc, so a group may be only a fragment of its pathway.

- NAD + Glycerol <-> NADH + H+ + Glycerone in the cytosol. glycerol:NAD+ 2-oxidoreductase (EC 1.1.1.6), encoded by 1580__SBML_DOTBSBML_DOT__peg_._82 or 1580__SBML_DOTBSBML_DOT__peg_._82.
- ATP + Glycerol <-> ADP + H+ + Glycerol-3-phosphate in the cytosol. ATP:glycerol 3-phosphotransferase (EC 2.7.1.30), encoded by 1580__SBML_DOTBSBML_DOT__peg_._1386 or 1580__SBML_DOTBSBML_DOT__peg_._537.
- NAD + Glycerol <-> NADH + H+ + D-Glyceraldehyde in the cytosol. Glycerol:NAD+ oxidoreductase (EC 1.1.1.-, 1.1.1.1, 1.1.1.21), encoded by 1580__SBML_DOTBSBML_DOT__peg_._1264 or 1580__SBML_DOTBSBML_DOT__peg_._1414 or 1580__SBML_DOTBSBML_DOT__peg_._208 or 1580__SBML_DOTBSBML_DOT__peg_._412 or 1580__SBML_DOTBSBML_DOT__peg_._558.
- H2O + NAD + D-Glyceraldehyde -> NADH + 2 H+ + Glycerate in the cytosol. D-Glyceraldehyde:NAD+ oxidoreductase (EC 1.2.1.3), encoded by 1580__SBML_DOTBSBML_DOT__peg_._385.
- NAD + 1,3-Propanediol <-> NADH + H+ + 3-Hydroxypropanal in the cytosol. propane-1,3-diol:NAD+ 1-oxidoreductase (EC 1.1.1.202), encoded by 1580__SBML_DOTBSBML_DOT__peg_._120 or 1580__SBML_DOTBSBML_DOT__peg_._120.